Cardiolipin Biosynthesis CL(a-13:0/i-13:0/18:2(9Z,11Z)/i-19:0)[rac] (PW386413)

Organism: Homo sapiens
Category: Metabolic

Summary:
Cardiolipin (CL) is an important component of the inner mitochondrial membrane where it constitutes about 20% of the total lipid composition. It is essential for the optimal function of numerous enzymes that are involved in mitochondrial energy metabolism (Wikipedia). Cardiolipin biosynthesis occurs mainly in the mitochondria, but there also exists an alternative synthesis route for CDP-diacylglycerol that takes place in the endoplasmic reticulum. This second route may supplement this pathway. All membrane-localized enzymes are coloured dark green in the image. First, dihydroxyacetone phosphate (or glycerone phosphate) from glycolysis is used by the cytosolic enzyme glycerol-3-phosphate dehydrogenase [NAD(+)] to synthesize sn-glycerol 3-phosphate. Second, the mitochondrial outer membrane enzyme glycerol-3-phosphate acyltransferase esterifies an acyl-group to the sn-1 position of sn-glycerol 3-phosphate to form 1-acyl-sn-glycerol 3-phosphate (lysophosphatidic acid or LPA). Third, the enzyme 1-acyl-sn-glycerol-3-phosphate acyltransferase converts LPA into phosphatidic acid (PA or 1,2-diacyl-sn-glycerol 3-phosphate) by esterifying an acyl-group to the sn-2 position of the glycerol backbone. PA is then transferred to the inner mitochondrial membrane to continue cardiolipin synthesis. Fourth, magnesium-dependent phosphatidate cytidylyltransferase catalyzes the conversion of PA into CDP-diacylglycerol. Fifth, CDP-diacylglycerol--glycerol-3-phosphate 3-phosphatidyltransferase synthesizes phosphatidylglycerophosphate (PGP). Sixth, phosphatidylglycerophosphatase and protein-tyrosine phosphatase dephosphorylates PGP to form phosphatidylglycerol (PG). Last, cardiolipin synthase catalyzes the synthesis of cardiolipin by transferring a phosphatidyl group from a second CDP-diacylglycerol to PG. It requires a divalent metal cation cofactor.

Reactions among these elements:
1. Dihydroxyacetone phosphate + NADH => Glycerol 3-phosphate + NAD; enzyme: Glycerol-3-phosphate dehydrogenase [NAD(+)], cytoplasmic (GPD1)
2. Anteisotridecanoyl-CoA + Glycerol 3-phosphate => Coenzyme A + LysoPA(a-13:0/0:0); enzyme: Glycerol-3-phosphate acyltransferase (GPAM)
3. LysoPA(a-13:0/0:0) + Isotridecanoyl-CoA => PA(a-13:0/i-13:0) + Coenzyme A; enzyme: 1-Acyl-sn-glycerol-3-phosphate acyltransferase epsilon (AGPAT5)
4. Cytidine triphosphate + PA(a-13:0/i-13:0) => Pyrophosphate + CDP-DG(a-13:0/i-13:0); enzyme: Phosphatidate cytidylyltransferase 2 (CDS2)
5. CDP-DG(a-13:0/i-13:0) + Glycerol 3-phosphate => PGP(a-13:0/i-13:0) + Cytidine monophosphate; enzyme: CDP-diacylglycerol--glycerol-3-phosphate 3-phosphatidyltransferase, mitochondrial (PGS1)

Proteins:
Glycerol-3-phosphate dehydrogenase [NAD(+)], cytoplasmic (GPD1, P21695); 1-Acyl-sn-glycerol-3-phosphate acyltransferase epsilon (AGPAT5, Q9NUQ2); Phosphatidate cytidylyltransferase 2 (CDS2, O95674); CDP-diacylglycerol--glycerol-3-phosphate 3-phosphatidyltransferase, mitochondrial (PGS1, Q32NB8); Phosphatidylglycerophosphatase and protein-tyrosine phosphatase 1 (PTPMT1, Q8WUK0); Cardiolipin synthase (CRLS1, Q9UJA2); Glycerol-3-phosphate acyltransferase

Genes in the diagram:
GPAM

Metabolites:
Anteisotridecanoyl-CoA; CDP-DG(18:2(9Z,11Z)/i-19:0); CDP-DG(a-13:0/i-13:0); Coenzyme A; Cytidine monophosphate; Cytidine triphosphate; Dihydroxyacetone phosphate; Glycerol 3-phosphate; Hydrogen Ion; Isotridecanoyl-CoA; LysoPA(a-13:0/0:0); NAD; NADH; PA(a-13:0/i-13:0); PG(16:0/16:0); PGP(a-13:0/i-13:0); Phosphate; Pyrophosphate; Water

References:
PMID 16678169, PMID 21173190, PMID 22409430, PMID 16460752